Pathway: Monobactam biosynthesis - Alteromonas mediterranea U7
KEGG pathway amae00261
Organism: Alteromonas mediterranea U7 (Prokaryotes > Bacteria > other Gammaproteobacteria > Alteromonas)
Genes are placed on KEGG's reference pathway by orthology. The organism may not use every step.
Class: Metabolism > Biosynthesis of other secondary metabolites

Monobactams are beta-lactam antibiotics containing a monocyclic beta-lactam nucleus, which is structurally different from penicillin and cephalosporin core structures with another fused ring. This diagram shows biosynthesis of nocardicin A, a naturally occurring monobactam, via the pentapeptide formed by condensation of L-4-hydroxyphenylglycine (L-pHPG), L-arginine and L-serine. Other naturally occurring monobactams are also shown but the biosynthetic pathway is not yet fully characterized. Sulfazecin and other 3-aminomonobactamic acid derivatives are derived from serine or threonine, and tabtoxinine-beta-lactam is a phytotoxin. Aztreonam, a synthetic monobactam originally isolated as SQ 26,180 from Chromobacterium violaceum, is the first clinically used monobactam.

## Reactions
* L-4-Hydroxyphenylglycine + L-Arginine + L-Serine => Nocardicin G. 5 ATP + 3 L-4-Hydroxyphenylglycine + L-Arginine + L-Serine + H2O <=> 5 AMP + 5 Diphosphate + Nocardicin G + L-4-Hydroxyphenylglycyl-L-arginine (R10880). Catalysed by MbtH protein: I876_01380.
* L-Aspartate => 4-Phospho-L-aspartate. ATP + L-Aspartate <=> ADP + 4-Phospho-L-aspartate (R00480, EC 2.7.2.4). Catalysed by aspartate kinase: I876_03770; bifunctional aspartokinase / homoserine dehydrogenase 1: thrA (I876_15015).
* Sulfate => Adenylyl sulfate. ATP + Sulfate <=> Diphosphate + Adenylyl sulfate (R00529, EC 2.7.7.4). Catalysed by sulfate adenylyltransferase subunit 1: I876_06160; sulfate adenylyltransferase subunit 2: I876_06175.
* Pyruvate + L-Aspartate 4-semialdehyde => (2S,4S)-4-Hydroxy-2,3,4,5-tetrahydrodipicolinate. L-Aspartate 4-semialdehyde + Pyruvate <=> (2S,4S)-4-Hydroxy-2,3,4,5-tetrahydrodipicolinate + H2O (R10147, EC 4.3.3.7). Catalysed by 4-hydroxy-tetrahydrodipicolinate synthase: I876_10875.
* (2S,4S)-4-Hydroxy-2,3,4,5-tetrahydrodipicolinate => 2,3,4,5-Tetrahydrodipicolinate. 2,3,4,5-Tetrahydrodipicolinate + NAD+ + H2O <=> (2S,4S)-4-Hydroxy-2,3,4,5-tetrahydrodipicolinate + NADH + H+ (R04198, EC 1.17.1.8). Catalysed by 4-hydroxy-tetrahydrodipicolinate reductase: I876_07045.
* (2S,4S)-4-Hydroxy-2,3,4,5-tetrahydrodipicolinate => 2,3,4,5-Tetrahydrodipicolinate. 2,3,4,5-Tetrahydrodipicolinate + NADP+ + H2O <=> (2S,4S)-4-Hydroxy-2,3,4,5-tetrahydrodipicolinate + NADPH + H+ (R04199, EC 1.17.1.8). Catalysed by 4-hydroxy-tetrahydrodipicolinate reductase: I876_07045.

## Other genes on the map
* I876_06550: aspartate-semialdehyde dehydrogenase [K00133; EC 1.2.1.11]
